Heavy Metal Tolerance in an organism or community that the file does not name
Subsystem of GCF_001421965 (apachecolab/GEM-Generation-Pipeline), a genome-scale metabolic model of an organism or community that the file does not name. It holds 6 reactions and 5 genes.
The model file names no subsystems; reactions are grouped by the subsystem or pathway that their identifiers have in BiGG, VMH, KEGG or MetaCyc, so a group may be only a fragment of its pathway.

- Arsenite [cytosol] + H+ [periplasm] → Arsenite [periplasm] + H+ [cytosol]. Arsenite transporter via proton antiport  periplasm, encoded by WP_056000492.1.
- Cadmium [cytosol] + H+ [periplasm] → Cadmium [extracellular space] + H+ [cytosol]. Cadmium  Cd2  transport out via proton antiport  cytosolexternal, encoded by WP_055996515.1 and WP_055996518.1 and WP_055996521.1.
- Cadmium [periplasm] + H+ [periplasm] → Cadmium [extracellular space] + H+ [cytosol]. Cadmium  Cd2  transport out via proton antiport  periplasmexternal, encoded by WP_055996515.1 and WP_055996518.1 and WP_055996521.1.
- Copper [cytosol] + H+ [periplasm] + Potassium [periplasm] → Copper [periplasm] + H+ [cytosol] + Potassium [cytosol]. Copper  Cu2  transport out via proton antiport  periplasm, encoded by WP_056002004.1.
- H+ [periplasm] + Zinc [cytosol] → H+ [cytosol] + Zinc [extracellular space]. Zinc  Zn2  transport out via proton antiport  cytosolexternal, encoded by WP_055996515.1 and WP_055996518.1 and WP_055996521.1.
- H+ [periplasm] + Zinc [periplasm] → H+ [cytosol] + Zinc [extracellular space]. Zinc  Zn2  transport out via proton antiport  periplasmexternal, encoded by WP_055996515.1 and WP_055996518.1 and WP_055996521.1.

Genes: WP_056000492.1, WP_055996515.1, WP_055996518.1, WP_055996521.1, WP_056002004.1